Lactobacillus crustorum strain MN047 (Tjmoutinho/Lactobacillus): Streptomycin biosynthesis
Organism: Companilactobacillus crustorum
3 reactions and 3 genes.
The model file names no subsystems; reactions are grouped by the subsystem or pathway that their identifiers have in BiGG, VMH, KEGG or MetaCyc, so a group may be only a fragment of its pathway.

1. 1D-myo-Inositol 3-phosphate phosphohydrolase, EC 3.1.3.25
   H2O + Inositol 3-phosphate -> Phosphate + L-Inositol  (cytosol)
   Genes: 392416_._4_._peg_._1268

2. ATP:streptomycin 6-phosphotransferase, EC 2.7.1.72
   ATP + Streptomycin <-> ADP + Streptomycin 6-phosphate  (cytosol)
   Genes: 392416_._4_._peg_._1494

3. ATP:D-glucose 6-phosphotransferase, EC 2.7.1.1, 2.7.1.2
   ATP + D-Glucose <-> ADP + H+ + D-glucose-6-phosphate  (cytosol)
   Genes: 392416_._4_._peg_._809

Genes: 392416_._4_._peg_._1268, 392416_._4_._peg_._1494, 392416_._4_._peg_._809